Glyoxylate and dicarboxylate metabolism in Alkaliphilus metalliredigens (strain QYMF)
Subsystem of Path2Models BMID000000141842, a genome-scale metabolic model of Alkaliphilus metalliredigens (strain QYMF). It holds 28 reactions and 47 genes.
The model assigns no subsystems; reactions are grouped by the KEGG pathway of their KEGG reaction, so a group may be only a fragment of its pathway. Arrows are two-way because the pipeline did not curate directions.

reaction | equation | compartment | EC | gene rule | PMID
MNXR30609_i: isocitrate hydro-lyase (cis-aconitate-forming) | H2O + cis-aconitate(3-) <-> isocitrate(3-) | intracellular | 4.2.1.3 | Amet_1320 or Amet_3214 | -
MNXR443_i: citrate hydro-lyase (cis-aconitate-forming) | H2O + cis-aconitate(3-) <-> citrate | intracellular | 4.2.1.3, 4.2.1.4 | Amet_1320 or Amet_3214 or MetaCyc_GI5P_1345_MONOMER | -
MNXR1298_i: acetyl-CoA:oxaloacetate C-acetyltransferase (thioester-hydrolysing) | H2O + acetyl-CoA(4-) + oxaloacetate <-> H(+) + CoA + citrate | intracellular | 2.3.3.1, 2.3.3.3, 4.1.3.7 | Amet_3223 or Amet_3224 or Amet_3225 or Amet_3409 or Amet_3410 or Amet_3411 | -
MNXR341_i: Acetyl-CoA:acetyl-CoA C-acetyltransferase | CoA + acetoacetyl-CoA(4-) <-> 2 acetyl-CoA(4-) | intracellular | 2.3.1.16, 2.3.1.9 | Amet_4630 | -
MNXR32767_i: L-Glutamate:ammonia ligase (ADP-forming) | H(+) + L-glutamine zwitterion + ADP + phosphate <-> NH4(+) + ATP + L-glutamate | intracellular | 6.3.1.2 | Amet_1269 or Amet_1302 or Amet_3386 or Amet_3642 or MetaCyc_GI5P_1294_MONOMER or MetaCyc_GI5P_1327_MONOMER or MetaCyc_GI5P_3439_MONOMER | -
MNXR31971_i: N-Formyl-L-glutamate amidohydrolase | formate + L-glutamate <-> N-formyl-L-glutamate(2-) + H2O | intracellular | 3.5.1.68 | MetaCyc_GI5P_3797_MONOMER | -
MNXR35431_i: L-glutamate:ferredoxin oxidoreductase (transaminating) | 2 H(+) + 2 reduced ferredoxin + 2-oxoglutarate + L-glutamine zwitterion <-> 2 oxidized ferredoxin + 2 L-glutamate | intracellular | 1.4.7.1 | MetaCyc_GI5P_3450_MONOMER | -
MNXR2758_i: glycine synthase | glycine + (6S)-5,6,7,8-tetrahydrofolate + NAD(+) <-> NADH(2-) + CO(2) + NH4(+) + (6R)-5,10-methylenetetrahydrofolate | intracellular | 1.4.4.2, 1.8.1.4, 2.1.2.10 | Amet_1355 or Amet_2029 or Amet_1354 or MetaCyc_GI5P_1379_MONOMER | -
MNXR2200_i: Formate:NAD+ oxidoreductase | formate + NAD(+) <-> NADH(2-) + CO(2) | intracellular | 1.2.1.2 | Amet_4098 | -
MNXR2769_i: D-Glycerate:NAD+ 2-oxidoreductase | H(+) + NADH(2-) + 3-hydroxypyruvate <-> D-glycerate + NAD(+) | intracellular | 1.1.1.26, 1.1.1.29, 1.1.1.79, 1.1.1.81 | Amet_2953 | -
MNXR5147_i: (R)-Glycerate:NAD+ oxidoreductase | H(+) + NADH(2-) + 2-hydroxy-3-oxopropanoate <-> D-glycerate + NAD(+) | intracellular | 1.1.1.-, 1.1.1.60 | Amet_2959 | -
MNXR6034_i: (R)-Glycerate:NADP+ oxidoreductase | H(+) + 2-hydroxy-3-oxopropanoate + NADPH <-> D-glycerate + NADP(+) | intracellular | 1.1.1.60 | Amet_2959 or MetaCyc_GI5P_3006_MONOMER | -
MNXR3016_i: D-Glycerate:NADP+ 2-oxidoreductase | H(+) + 3-hydroxypyruvate + NADPH <-> D-glycerate + NADP(+) | intracellular | 1.1.1.79, 1.1.1.81, 1.1.1.92 | Amet_2953 | -
MNXR2760_i: glycolate:NADP+ oxidoreductase | H(+) + NADPH + glyoxylate <-> glycolate + NADP(+) | intracellular | 1.1.1.26, 1.1.1.79 | Amet_0821 or Amet_2953 or Amet_3747 | -
MNXR2764_i: Glycolate:oxygen 2-oxidoreductase | hydrogen peroxide + glyoxylate <-> glycolate + dioxygen | intracellular | 1.1.3.-, 1.1.3.15 | Amet_0821 or Amet_3747 or Amet_2953 | -
MNXR4193_i: 2-Phosphoglycolate phosphohydrolase | H2O + 2-phosphonatoglycolate(3-) <-> glycolate + phosphate | intracellular | 3.1.3.18 | Amet_2940 | -
MNXR2759_i: Glycolate:NAD+ oxidoreductase | H(+) + NADH(2-) + glyoxylate <-> glycolate + NAD(+) | intracellular | 1.1.1.26, 1.1.1.29, 1.1.1.79 | Amet_2953 or Amet_0821 or Amet_3747 | -
MNXR56637_i: glycolate:acceptor 2-oxidoreductase | AH2 + glyoxylate <-> glycolate + an oxidized electron acceptor | intracellular | 1.1.99.14 | Amet_0821 or Amet_2953 or Amet_3747 | -
MNXR7120_i: meso-tartrate:NAD+ oxidoreductase | H(+) + NADH(2-) + 2-hydroxy-3-oxosuccinate(2-) <-> (2R,3S)-tartrate + NAD(+) | intracellular | 1.1.1.93, 1.3.1.7 | Amet_4274 or MetaCyc_GI5P_4328_MONOMER | -
MNXR16467_i: R06180 | H(+) + NADH(2-) + 2-hydroxy-3-oxosuccinate(2-) <-> NAD(+) + L-tartrate | intracellular | 1.1.1.93 | Amet_4274 or MetaCyc_GI5P_4328_MONOMER | -
MNXR3464_i: (S)-malate:NAD+ oxidoreductase | H(+) + NADH(2-) + oxaloacetate <-> NAD(+) + (S)-malate | intracellular | 1.1.1.299, 1.1.1.37, 1.1.1.38 | MetaCyc_GI5P_926_MONOMER | -
MNXR1045_i: hydrogen-peroxide:hydrogen-peroxide oxidoreductase | 2 H2O + dioxygen <-> 2 hydrogen peroxide | intracellular | 1.11.1.21, 1.11.1.6 | Amet_0511 or MetaCyc_GI5P_1594_MONOMER or MetaCyc_GI5P_528_MONOMER or MetaCyc_GI5P_3334_MONOMER or MetaCyc_GI5P_3988_MONOMER | -
MNXR2619_i: 5,10-Methylenetetrahydrofolate:glycine hydroxymethyltransferase | (6R)-5,10-methylenetetrahydrofolate + H2O + glycine <-> L-serine + (6S)-5,6,7,8-tetrahydrofolate | intracellular | 2.1.2.1 | Amet_2365 or Amet_3116 or Amet_1354 or MetaCyc_GI5P_2410_MONOMER or MetaCyc_GI5P_3164_MONOMER | -
MNXR5465_i: L-Serine:glyoxylate aminotransferase | L-serine + glyoxylate <-> glycine + 3-hydroxypyruvate | intracellular | 2.6.1.45 | Amet_2365 or Amet_3116 | -
MNXR2317_i: 10-Formyltetrahydrofolate amidohydrolase | H2O + 10-formyltetrahydrofolate(2-) <-> H(+) + formate + (6S)-5,6,7,8-tetrahydrofolate | intracellular | 3.5.1.10 | - | -
MNXR2273_i: Formamide amidohydrolase | formamide + H2O <-> NH4(+) + formate | intracellular | 3.5.1.49 | MetaCyc_GI5P_2969_MONOMER | -
MNXR3604_i: (R)-Methylmalonyl-CoA CoA-carbonylmutase | succinyl-CoA(5-) <-> (R)-methylmalonyl-CoA(5-) | intracellular | 5.4.99.2 | Amet_4541 or Amet_4542 | -
MNXR1487_i: 4-hydroxy-2-oxoglutarate glyoxylate-lyase (pyruvate-forming) | pyruvate + glyoxylate <-> 4-hydroxy-2-oxoglutarate(2-) | intracellular | 4.1.1.3, 4.1.2.14, 4.1.3.16 | Amet_1261 or MetaCyc_GI5P_1286_MONOMER | -

Genes: Amet_1320, Amet_3214, MetaCyc_GI5P_1345_MONOMER, Amet_4630, Amet_1269, Amet_1302, Amet_3386, Amet_3642, MetaCyc_GI5P_1294_MONOMER, MetaCyc_GI5P_1327_MONOMER, MetaCyc_GI5P_3439_MONOMER, Amet_2953, Amet_2365, Amet_3116, Amet_1354, MetaCyc_GI5P_2410_MONOMER, MetaCyc_GI5P_3164_MONOMER, Amet_4541, Amet_4542, Amet_1261, MetaCyc_GI5P_1286_MONOMER, Amet_0821, Amet_3747, Amet_2959, MetaCyc_GI5P_3006_MONOMER, Amet_4274, MetaCyc_GI5P_4328_MONOMER, Amet_2940, Amet_1355, Amet_2029, MetaCyc_GI5P_1379_MONOMER, Amet_0511, MetaCyc_GI5P_1594_MONOMER, MetaCyc_GI5P_528_MONOMER, MetaCyc_GI5P_3334_MONOMER, MetaCyc_GI5P_3988_MONOMER, Amet_3223, Amet_3224, Amet_3225, Amet_3409, Amet_3410, Amet_3411, Amet_4098, MetaCyc_GI5P_3797_MONOMER, MetaCyc_GI5P_926_MONOMER, MetaCyc_GI5P_3450_MONOMER, MetaCyc_GI5P_2969_MONOMER